Pathway: Metabolic pathways - Mucilaginibacter sp. cycad4 (part 1 of 7)
KEGG pathway muy01100
Organism: Mucilaginibacter sp. cycad4 (Prokaryotes > Bacteria > Bacteroidota > Mucilaginibacter)
The steps and any description are KEGG's general ones. This genome's genes are matched to them by orthology.
Class: Pathway map

## Fatty acid biosynthesis, elongation (module M00083, complete in this genome)
Step 1: Acetyl-[acyl-carrier protein] + Malonyl-[acyl-carrier protein] <=> Acetoacetyl-[acp]. Acetyl-[acyl-carrier protein] + Malonyl-[acyl-carrier protein] <=> Acetoacetyl-[acp] + CO2 + Acyl-carrier protein (R04355, EC 2.3.1.179, 2.3.1.41). Catalysed by 3-oxoacyl-[acyl-carrier-protein] synthase I: SNE26_22340, SNE26_22370, SNE26_22390; 3-oxoacyl-[acyl-carrier-protein] synthase II: fabF (SNE26_13980), fabF (SNE26_20950), fabF (SNE26_24500).
Step 2: Acetoacetyl-[acp] <=> (3R)-3-Hydroxybutanoyl-[acyl-carrier protein]. (3R)-3-Hydroxybutanoyl-[acyl-carrier protein] + NADP+ <=> Acetoacetyl-[acp] + NADPH + H+ (R04533, EC 1.1.1.100). Catalysed by 3-oxoacyl-[acyl-carrier protein] reductase: SNE26_09435, SNE26_09515, fabG (SNE26_18300), SNE26_21035, SNE26_21170, SNE26_21175, fabG (SNE26_22330), SNE26_22745.
Step 3: (3R)-3-Hydroxybutanoyl-[acyl-carrier protein] <=> But-2-enoyl-[acyl-carrier protein]. (3R)-3-Hydroxybutanoyl-[acyl-carrier protein] <=> But-2-enoyl-[acyl-carrier protein] + H2O (R04428, EC 4.2.1.59). Catalysed by 3-hydroxyacyl-[acyl-carrier-protein] dehydratase: SNE26_22415; UDP-3-O-[3-hydroxymyristoyl] N-acetylglucosamine deacetylase / 3-hydroxyacyl-[acyl-carrier-protein] dehydratase: SNE26_23515.
Step 4: But-2-enoyl-[acyl-carrier protein] <=> Butyryl-[acp]. Butyryl-[acp] + NAD+ <=> But-2-enoyl-[acyl-carrier protein] + NADH + H+ (R04429, EC 1.3.1.9). Catalysed by enoyl-[acyl-carrier protein] reductase I: SNE26_00190. Alternatively: Butyryl-[acp] + NADP+ <=> But-2-enoyl-[acyl-carrier protein] + NADPH + H+ (R04430, EC 1.3.1.10). Catalysed by enoyl-[acyl-carrier protein] reductase I: SNE26_00190.
Step 5: Butyryl-[acp] + Malonyl-[acyl-carrier protein] <=> 3-Oxohexanoyl-[acp]. Butyryl-[acp] + Malonyl-[acyl-carrier protein] <=> 3-Oxohexanoyl-[acp] + CO2 + Acyl-carrier protein (R04952, EC 2.3.1.179, 2.3.1.41). Catalysed by 3-oxoacyl-[acyl-carrier-protein] synthase I: SNE26_22340, SNE26_22370, SNE26_22390; 3-oxoacyl-[acyl-carrier-protein] synthase II: fabF.
Step 6: 3-Oxohexanoyl-[acp] <=> (3R)-3-Hydroxyhexanoyl-[acyl-carrier protein]. (3R)-3-Hydroxyhexanoyl-[acyl-carrier protein] + NADP+ <=> 3-Oxohexanoyl-[acp] + NADPH + H+ (R04953, EC 1.1.1.100). Catalysed by 3-oxoacyl-[acyl-carrier protein] reductase: SNE26_09435, SNE26_09515, fabG, SNE26_21035, SNE26_21170, SNE26_21175, SNE26_22745.
Step 7: (3R)-3-Hydroxyhexanoyl-[acyl-carrier protein] <=> trans-Hex-2-enoyl-[acp]. (3R)-3-Hydroxyhexanoyl-[acyl-carrier protein] <=> trans-Hex-2-enoyl-[acp] + H2O (R04954, EC 4.2.1.59). Catalysed by 3-hydroxyacyl-[acyl-carrier-protein] dehydratase: SNE26_22415; UDP-3-O-[3-hydroxymyristoyl] N-acetylglucosamine deacetylase / 3-hydroxyacyl-[acyl-carrier-protein] dehydratase: SNE26_23515.
Step 8: trans-Hex-2-enoyl-[acp] <=> Hexanoyl-[acp]. Hexanoyl-[acp] + NAD+ <=> trans-Hex-2-enoyl-[acp] + NADH + H+ (R04955, EC 1.3.1.9). Catalysed by enoyl-[acyl-carrier protein] reductase I: SNE26_00190. Alternatively: Hexanoyl-[acp] + NADP+ <=> trans-Hex-2-enoyl-[acp] + NADPH + H+ (R04956, EC 1.3.1.10). Catalysed by enoyl-[acyl-carrier protein] reductase I: SNE26_00190.
Step 9: Hexanoyl-[acp] + Malonyl-[acyl-carrier protein] <=> 3-Oxooctanoyl-[acp]. Hexanoyl-[acp] + Malonyl-[acyl-carrier protein] <=> 3-Oxooctanoyl-[acp] + CO2 + Acyl-carrier protein (R04957, EC 2.3.1.179, 2.3.1.41). Catalysed by 3-oxoacyl-[acyl-carrier-protein] synthase I: SNE26_22340, SNE26_22370, SNE26_22390; 3-oxoacyl-[acyl-carrier-protein] synthase II: fabF.
Step 10: 3-Oxooctanoyl-[acp] <=> (3R)-3-Hydroxyoctanoyl-[acyl-carrier protein]. (3R)-3-Hydroxyoctanoyl-[acyl-carrier protein] + NADP+ <=> 3-Oxooctanoyl-[acp] + NADPH + H+ (R04536, EC 1.1.1.100). Catalysed by 3-oxoacyl-[acyl-carrier protein] reductase: SNE26_09435, SNE26_09515, fabG, SNE26_21035, SNE26_21170, SNE26_21175, SNE26_22745.
Step 11: (3R)-3-Hydroxyoctanoyl-[acyl-carrier protein] <=> trans-Oct-2-enoyl-[acp]. (3R)-3-Hydroxyoctanoyl-[acyl-carrier protein] <=> trans-Oct-2-enoyl-[acp] + H2O (R04537, EC 4.2.1.59). Catalysed by 3-hydroxyacyl-[acyl-carrier-protein] dehydratase: SNE26_22415; UDP-3-O-[3-hydroxymyristoyl] N-acetylglucosamine deacetylase / 3-hydroxyacyl-[acyl-carrier-protein] dehydratase: SNE26_23515.
Step 12: trans-Oct-2-enoyl-[acp] <=> Octanoyl-[acp]. Octanoyl-[acp] + NAD+ <=> trans-Oct-2-enoyl-[acp] + NADH + H+ (R04958, EC 1.3.1.9). Catalysed by enoyl-[acyl-carrier protein] reductase I: SNE26_00190. Alternatively: Octanoyl-[acp] + NADP+ <=> trans-Oct-2-enoyl-[acp] + NADPH + H+ (R04959, EC 1.3.1.10). Catalysed by enoyl-[acyl-carrier protein] reductase I: SNE26_00190.
Step 13: Octanoyl-[acp] + Malonyl-[acyl-carrier protein] <=> 3-Oxodecanoyl-[acp]. Octanoyl-[acp] + Malonyl-[acyl-carrier protein] <=> 3-Oxodecanoyl-[acp] + CO2 + Acyl-carrier protein (R04960, EC 2.3.1.179, 2.3.1.41). Catalysed by 3-oxoacyl-[acyl-carrier-protein] synthase I: SNE26_22340, SNE26_22370, SNE26_22390; 3-oxoacyl-[acyl-carrier-protein] synthase II: fabF.
Step 14: 3-Oxodecanoyl-[acp] <=> (3R)-3-Hydroxydecanoyl-[acyl-carrier protein]. (3R)-3-Hydroxydecanoyl-[acyl-carrier protein] + NADP+ <=> 3-Oxodecanoyl-[acp] + NADPH (R04534, EC 1.1.1.100). Catalysed by 3-oxoacyl-[acyl-carrier protein] reductase: SNE26_09435, SNE26_09515, fabG, SNE26_21035, SNE26_21170, SNE26_21175, SNE26_22745.
Step 15: (3R)-3-Hydroxydecanoyl-[acyl-carrier protein] <=> trans-Dec-2-enoyl-[acp]. (3R)-3-Hydroxydecanoyl-[acyl-carrier protein] <=> trans-Dec-2-enoyl-[acp] + H2O (R04535, EC 4.2.1.59). Catalysed by 3-hydroxyacyl-[acyl-carrier-protein] dehydratase: SNE26_22415; UDP-3-O-[3-hydroxymyristoyl] N-acetylglucosamine deacetylase / 3-hydroxyacyl-[acyl-carrier-protein] dehydratase: SNE26_23515.
Step 16: trans-Dec-2-enoyl-[acp] <=> Decanoyl-[acp]. Decanoyl-[acp] + NAD+ <=> trans-Dec-2-enoyl-[acp] + NADH + H+ (R04961, EC 1.3.1.9). Catalysed by enoyl-[acyl-carrier protein] reductase I: SNE26_00190. Alternatively: Decanoyl-[acp] + NADP+ <=> trans-Dec-2-enoyl-[acp] + NADPH + H+ (R04962, EC 1.3.1.10). Catalysed by enoyl-[acyl-carrier protein] reductase I: SNE26_00190.
Step 17: Decanoyl-[acp] + Malonyl-[acyl-carrier protein] <=> 3-Oxododecanoyl-[acp]. Decanoyl-[acp] + Malonyl-[acyl-carrier protein] <=> 3-Oxododecanoyl-[acp] + CO2 + Acyl-carrier protein (R04963, EC 2.3.1.179, 2.3.1.41). Catalysed by 3-oxoacyl-[acyl-carrier-protein] synthase I: SNE26_22340, SNE26_22370, SNE26_22390; 3-oxoacyl-[acyl-carrier-protein] synthase II: fabF.
Step 18: 3-Oxododecanoyl-[acp] <=> (3R)-3-Hydroxydodecanoyl-[acyl-carrier protein]. (3R)-3-Hydroxydodecanoyl-[acyl-carrier protein] + NADP+ <=> 3-Oxododecanoyl-[acp] + NADPH + H+ (R04964, EC 1.1.1.100). Catalysed by 3-oxoacyl-[acyl-carrier protein] reductase: SNE26_09435, SNE26_09515, fabG, SNE26_21035, SNE26_21170, SNE26_21175, SNE26_22745.
Step 19: (3R)-3-Hydroxydodecanoyl-[acyl-carrier protein] <=> trans-Dodec-2-enoyl-[acp]. (3R)-3-Hydroxydodecanoyl-[acyl-carrier protein] <=> trans-Dodec-2-enoyl-[acp] + H2O (R04965, EC 4.2.1.59). Catalysed by 3-hydroxyacyl-[acyl-carrier-protein] dehydratase: SNE26_22415; UDP-3-O-[3-hydroxymyristoyl] N-acetylglucosamine deacetylase / 3-hydroxyacyl-[acyl-carrier-protein] dehydratase: SNE26_23515.
Step 20: trans-Dodec-2-enoyl-[acp] <=> Dodecanoyl-[acyl-carrier protein]. Dodecanoyl-[acyl-carrier protein] + NAD+ <=> trans-Dodec-2-enoyl-[acp] + NADH + H+ (R04724, EC 1.3.1.9). Catalysed by enoyl-[acyl-carrier protein] reductase I: SNE26_00190. Alternatively: Dodecanoyl-[acyl-carrier protein] + NADP+ <=> trans-Dodec-2-enoyl-[acp] + NADPH + H+ (R04725, EC 1.3.1.10). Catalysed by enoyl-[acyl-carrier protein] reductase I: SNE26_00190.
Step 21: Dodecanoyl-[acyl-carrier protein] + Malonyl-[acyl-carrier protein] <=> 3-Oxotetradecanoyl-[acp]. Dodecanoyl-[acyl-carrier protein] + Malonyl-[acyl-carrier protein] <=> 3-Oxotetradecanoyl-[acp] + CO2 + Acyl-carrier protein (R04726, EC 2.3.1.179, 2.3.1.41). Catalysed by 3-oxoacyl-[acyl-carrier-protein] synthase I: SNE26_22340, SNE26_22370, SNE26_22390; 3-oxoacyl-[acyl-carrier-protein] synthase II: fabF.
Step 22: 3-Oxotetradecanoyl-[acp] <=> (3R)-3-Hydroxytetradecanoyl-[acyl-carrier protein]. (3R)-3-Hydroxytetradecanoyl-[acyl-carrier protein] + NADP+ <=> 3-Oxotetradecanoyl-[acp] + NADPH + H+ (R04566, EC 1.1.1.100). Catalysed by 3-oxoacyl-[acyl-carrier protein] reductase: SNE26_09435, SNE26_09515, fabG, SNE26_21035, SNE26_21170, SNE26_21175, SNE26_22745.
Step 23: (3R)-3-Hydroxytetradecanoyl-[acyl-carrier protein] <=> trans-Tetradec-2-enoyl-[acp]. (3R)-3-Hydroxytetradecanoyl-[acyl-carrier protein] <=> trans-Tetradec-2-enoyl-[acp] + H2O (R04568, EC 4.2.1.59). Catalysed by 3-hydroxyacyl-[acyl-carrier-protein] dehydratase: SNE26_22415; UDP-3-O-[3-hydroxymyristoyl] N-acetylglucosamine deacetylase / 3-hydroxyacyl-[acyl-carrier-protein] dehydratase: SNE26_23515.
Step 24: trans-Tetradec-2-enoyl-[acp] <=> Tetradecanoyl-[acp]. Tetradecanoyl-[acp] + NAD+ <=> trans-Tetradec-2-enoyl-[acp] + NADH + H+ (R04966, EC 1.3.1.9). Catalysed by enoyl-[acyl-carrier protein] reductase I: SNE26_00190. Alternatively: Tetradecanoyl-[acp] + NADP+ <=> trans-Tetradec-2-enoyl-[acp] + NADPH + H+ (R04967, EC 1.3.1.10). Catalysed by enoyl-[acyl-carrier protein] reductase I: SNE26_00190.
Step 25: Tetradecanoyl-[acp] + Malonyl-[acyl-carrier protein] <=> 3-Oxohexadecanoyl-[acp]. Tetradecanoyl-[acp] + Malonyl-[acyl-carrier protein] <=> 3-Oxohexadecanoyl-[acp] + CO2 + Acyl-carrier protein (R04968, EC 2.3.1.179, 2.3.1.41). Catalysed by 3-oxoacyl-[acyl-carrier-protein] synthase I: SNE26_22340, SNE26_22370, SNE26_22390; 3-oxoacyl-[acyl-carrier-protein] synthase II: fabF.
Step 26: 3-Oxohexadecanoyl-[acp] <=> (3R)-3-Hydroxypalmitoyl-[acyl-carrier protein]. (3R)-3-Hydroxypalmitoyl-[acyl-carrier protein] + NADP+ <=> 3-Oxohexadecanoyl-[acp] + NADPH + H+ (R04543, EC 1.1.1.100). Catalysed by 3-oxoacyl-[acyl-carrier protein] reductase: SNE26_09435, SNE26_09515, fabG, SNE26_21035, SNE26_21170, SNE26_21175, SNE26_22745.
Step 27: (3R)-3-Hydroxypalmitoyl-[acyl-carrier protein] <=> trans-Hexadec-2-enoyl-[acp]. (3R)-3-Hydroxypalmitoyl-[acyl-carrier protein] <=> trans-Hexadec-2-enoyl-[acp] + H2O (R04544, EC 4.2.1.59). Catalysed by 3-hydroxyacyl-[acyl-carrier-protein] dehydratase: SNE26_22415; UDP-3-O-[3-hydroxymyristoyl] N-acetylglucosamine deacetylase / 3-hydroxyacyl-[acyl-carrier-protein] dehydratase: SNE26_23515.
Step 28: trans-Hexadec-2-enoyl-[acp] <=> Hexadecanoyl-[acp]. Hexadecanoyl-[acp] + NAD+ <=> trans-Hexadec-2-enoyl-[acp] + NADH + H+ (R04969, EC 1.3.1.9). Catalysed by enoyl-[acyl-carrier protein] reductase I: SNE26_00190. Alternatively: Hexadecanoyl-[acp] + NADP+ <=> trans-Hexadec-2-enoyl-[acp] + NADPH + H+ (R04970, EC 1.3.1.10). Catalysed by enoyl-[acyl-carrier protein] reductase I: SNE26_00190.

## Tetrahydrofolate biosynthesis, GTP => THF (module M00126, complete in this genome)
Step 1: GTP <=> Formamidopyrimidine nucleoside triphosphate. GTP + H2O <=> Formamidopyrimidine nucleoside triphosphate (R00428, EC 3.5.4.16). Catalysed by GTP cyclohydrolase IA: folE (SNE26_21550).
Step 2: Formamidopyrimidine nucleoside triphosphate <=> 2,5-Diaminopyrimidine nucleoside triphosphate. Formamidopyrimidine nucleoside triphosphate + H2O <=> 2,5-Diaminopyrimidine nucleoside triphosphate + Formate (R05046, EC 3.5.4.16). Catalysed by GTP cyclohydrolase IA: folE.
Step 3: 2,5-Diaminopyrimidine nucleoside triphosphate <=> 2,5-Diamino-6-(5'-triphosphoryl-3',4'-trihydroxy-2'-oxopentyl)-amino-4-oxopyrimidine (R05048, EC 3.5.4.16). Catalysed by GTP cyclohydrolase IA: folE.
Step 4: 2,5-Diamino-6-(5'-triphosphoryl-3',4'-trihydroxy-2'-oxopentyl)-amino-4-oxopyrimidine <=> 7,8-Dihydroneopterin 3'-triphosphate. 7,8-Dihydroneopterin 3'-triphosphate + H2O <=> 2,5-Diamino-6-(5'-triphosphoryl-3',4'-trihydroxy-2'-oxopentyl)-amino-4-oxopyrimidine (R04639, EC 3.5.4.16). Catalysed by GTP cyclohydrolase IA: folE.
Step 5: 7,8-Dihydroneopterin 3'-triphosphate <=> Dihydroneopterin phosphate. Reaction R04638. No gene is listed for this step.
Step 6: Dihydroneopterin phosphate <=> 7,8-Dihydroneopterin. Reaction R04621. No gene is listed for this step.
- Alternative to steps 5-6: 7,8-Dihydroneopterin 3'-triphosphate <=> 7,8-Dihydroneopterin. 7,8-Dihydroneopterin 3'-triphosphate + 3 H2O <=> 7,8-Dihydroneopterin + 3 Orthophosphate (R04620, EC 3.1.3.1). Catalysed by alkaline phosphatase: SNE26_12635.
Step 7: 7,8-Dihydroneopterin <=> 6-(Hydroxymethyl)-7,8-dihydropterin. 7,8-Dihydroneopterin <=> Glycolaldehyde + 6-(Hydroxymethyl)-7,8-dihydropterin (R03504, EC 4.1.2.25). Catalysed by 7,8-dihydroneopterin aldolase/epimerase/oxygenase: folB (SNE26_10480).
Step 8: 6-(Hydroxymethyl)-7,8-dihydropterin <=> 6-Hydroxymethyl-7,8-dihydropterin diphosphate. ATP + 6-(Hydroxymethyl)-7,8-dihydropterin <=> AMP + 6-Hydroxymethyl-7,8-dihydropterin diphosphate (R03503, EC 2.7.6.3). Catalysed by 2-amino-4-hydroxy-6-hydroxymethyldihydropteridine diphosphokinase: folK (SNE26_04445).
Step 9: From the product of step 7: 6-(Hydroxymethyl)-7,8-dihydropterin <=> Dihydropteroate. 6-(Hydroxymethyl)-7,8-dihydropterin + 4-Aminobenzoate <=> Dihydropteroate + H2O (R03066, EC 2.5.1.15). Catalysed by dihydropteroate synthase: folP (SNE26_29185).
Step 10: From the product of step 8: 6-Hydroxymethyl-7,8-dihydropterin diphosphate <=> Dihydropteroate. 6-Hydroxymethyl-7,8-dihydropterin diphosphate + 4-Aminobenzoate <=> Diphosphate + Dihydropteroate (R03067, EC 2.5.1.15). Catalysed by dihydropteroate synthase: folP.
Step 11: Dihydropteroate <=> Dihydrofolate. ATP + Dihydropteroate + L-Glutamate <=> ADP + Orthophosphate + Dihydrofolate (R02237, EC 6.3.2.12, 6.3.2.17). Catalysed by dihydrofolate synthase / folylpolyglutamate synthase: SNE26_14950.
Step 12: Dihydrofolate <=> Tetrahydrofolate. Tetrahydrofolate + NAD+ <=> Dihydrofolate + NADH + H+ (R00936, EC 1.5.1.3). Catalysed by dihydrofolate reductase: SNE26_04330. Alternatively: Tetrahydrofolate + NADP+ <=> Dihydrofolate + NADPH + H+ (R00939, EC 1.5.1.3). Catalysed by dihydrofolate reductase: SNE26_04330.

## Pentose phosphate pathway (Pentose phosphate cycle) (module M00004, complete in this genome)
Step 1: beta-D-Glucose 6-phosphate <=> D-Glucono-1,5-lactone 6-phosphate. beta-D-Glucose 6-phosphate + NADP+ <=> D-Glucono-1,5-lactone 6-phosphate + NADPH + H+ (R02736, EC 1.1.1.363, 1.1.1.49). Catalysed by glucose-6-phosphate 1-dehydrogenase: zwf (SNE26_24770). Alternatively: beta-D-Glucose 6-phosphate + NAD+ <=> D-Glucono-1,5-lactone 6-phosphate + NADH + H+ (R10907, EC 1.1.1.363). Catalysed by glucose-6-phosphate 1-dehydrogenase: zwf.
Step 2: D-Glucono-1,5-lactone 6-phosphate <=> 6-Phospho-D-gluconate. D-Glucono-1,5-lactone 6-phosphate + H2O <=> 6-Phospho-D-gluconate (R02035, EC 3.1.1.31). Catalysed by 6-phosphogluconolactonase: pgl (SNE26_24765); 6-phosphogluconolactonase: SNE26_24925.
Step 3: 6-Phospho-D-gluconate <=> D-Ribulose 5-phosphate. 6-Phospho-D-gluconate + NADP+ <=> D-Ribulose 5-phosphate + CO2 + NADPH + H+ (R01528, EC 1.1.1.44). Catalysed by 6-phosphogluconate dehydrogenase: gndA (SNE26_24775). Alternatively: 6-Phospho-D-gluconate + NAD+ <=> D-Ribulose 5-phosphate + CO2 + NADH + H+ (R10221, EC 1.1.1.343). Catalysed by 6-phosphogluconate dehydrogenase: gndA.
Step 4: D-Ribulose 5-phosphate <=> D-Xylulose 5-phosphate (R01529, EC 5.1.3.1). Catalysed by ribulose-phosphate 3-epimerase: rpe (SNE26_06225).
Step 5: From the product of step 3: D-Ribulose 5-phosphate <=> D-Ribose 5-phosphate. D-Ribose 5-phosphate <=> D-Ribulose 5-phosphate (R01056, EC 5.3.1.6). Catalysed by ribose 5-phosphate isomerase A: rpiA (SNE26_06460), rpiA (SNE26_24790); ribose 5-phosphate isomerase B: rpiB (SNE26_20895).
Step 6: D-Ribose 5-phosphate + D-Xylulose 5-phosphate <=> Sedoheptulose 7-phosphate + D-Glyceraldehyde 3-phosphate. Sedoheptulose 7-phosphate + D-Glyceraldehyde 3-phosphate <=> D-Ribose 5-phosphate + D-Xylulose 5-phosphate (R01641, EC 2.2.1.1). Catalysed by transketolase: SNE26_00695, SNE26_00700, SNE26_05445, SNE26_05450, tkt (SNE26_24795).
Step 7: Sedoheptulose 7-phosphate + D-Glyceraldehyde 3-phosphate <=> D-Erythrose 4-phosphate + D-Fructose 6-phosphate (R08575, EC 2.2.1.2). Catalysed by transaldolase: fsa (SNE26_18055), tal (SNE26_24785).
Step 8: D-Erythrose 4-phosphate + D-Xylulose 5-phosphate <=> D-Fructose 6-phosphate + D-Glyceraldehyde 3-phosphate. D-Fructose 6-phosphate + D-Glyceraldehyde 3-phosphate <=> D-Erythrose 4-phosphate + D-Xylulose 5-phosphate (R01067, EC 2.2.1.1). Catalysed by transketolase: SNE26_00695, SNE26_00700, SNE26_05445, SNE26_05450, tkt.
Step 9: D-Fructose 6-phosphate <=> alpha-D-Glucose 6-phosphate. alpha-D-Glucose 6-phosphate <=> D-Fructose 6-phosphate (R13199, EC 5.3.1.9). Catalysed by glucose-6-phosphate isomerase: pgi (SNE26_19260).
Step 10: alpha-D-Glucose 6-phosphate <=> beta-D-Glucose 6-phosphate (R02739, EC 5.3.1.9). Catalysed by glucose-6-phosphate isomerase: pgi.

## Citrate cycle (TCA cycle, Krebs cycle) (module M00009, complete in this genome)
Step 1: Acetyl-CoA + Oxaloacetate <=> Citrate. Citrate + CoA <=> Acetyl-CoA + H2O + Oxaloacetate (R00351, EC 2.3.3.1). Catalysed by citrate synthase: SNE26_13170.
Step 2: Citrate <=> Isocitrate. Citrate <=> cis-Aconitate + H2O (R01325, EC 4.2.1.3). Catalysed by aconitate hydratase A / 2-methylisocitrate dehydratase: SNE26_27195. Then: Isocitrate <=> cis-Aconitate + H2O (R01900, EC 4.2.1.3). Catalysed by aconitate hydratase A / 2-methylisocitrate dehydratase: SNE26_27195. Alternatively: Citrate <=> Isocitrate (R01324, EC 4.2.1.3). Catalysed by aconitate hydratase A / 2-methylisocitrate dehydratase: SNE26_27195.
Step 3: Isocitrate <=> 2-Oxoglutarate. Isocitrate + NADP+ <=> Oxalosuccinate + NADPH + H+ (R01899, EC 1.1.1.42). Catalysed by isocitrate dehydrogenase: SNE26_16690. Then: Oxalosuccinate <=> 2-Oxoglutarate + CO2 (R00268, EC 1.1.1.42). Catalysed by isocitrate dehydrogenase: SNE26_16690. Alternatively: Isocitrate + NADP+ <=> 2-Oxoglutarate + CO2 + NADPH + H+ (R00267, EC 1.1.1.42). Catalysed by isocitrate dehydrogenase: SNE26_16690.
Step 4: 2-Oxoglutarate + Enzyme N6-(lipoyl)lysine => [Dihydrolipoyllysine-residue succinyltransferase] S-succinyldihydrolipoyllysine. 2-Oxoglutarate + Thiamin diphosphate <=> 3-Carboxy-1-hydroxypropyl-ThPP + CO2 (R00621, EC 1.2.4.2). Catalysed by 2-oxoglutarate dehydrogenase E1 component: SNE26_27600. Then: 3-Carboxy-1-hydroxypropyl-ThPP + Enzyme N6-(lipoyl)lysine <=> [Dihydrolipoyllysine-residue succinyltransferase] S-succinyldihydrolipoyllysine + Thiamin diphosphate (R03316, EC 1.2.4.2). Catalysed by 2-oxoglutarate dehydrogenase E1 component: SNE26_27600. Alternatively: 2-Oxoglutarate + Enzyme N6-(lipoyl)lysine <=> [Dihydrolipoyllysine-residue succinyltransferase] S-succinyldihydrolipoyllysine + CO2 (R01700, EC 1.2.4.2). Catalysed by 2-oxoglutarate dehydrogenase E1 component: SNE26_27600.
Step 5: [Dihydrolipoyllysine-residue succinyltransferase] S-succinyldihydrolipoyllysine => Succinyl-CoA + Enzyme N6-(dihydrolipoyl)lysine. Succinyl-CoA + Enzyme N6-(dihydrolipoyl)lysine <=> CoA + [Dihydrolipoyllysine-residue succinyltransferase] S-succinyldihydrolipoyllysine (R02570, EC 2.3.1.61). Catalysed by 2-oxoglutarate dehydrogenase E2 component (dihydrolipoamide succinyltransferase): SNE26_06300, odhB (SNE26_27605).
Step 6: Enzyme N6-(dihydrolipoyl)lysine <=> Enzyme N6-(lipoyl)lysine. Enzyme N6-(dihydrolipoyl)lysine + NAD+ <=> Enzyme N6-(lipoyl)lysine + NADH + H+ (R07618, EC 1.8.1.4). Catalysed by dihydrolipoyl dehydrogenase: lpdA (SNE26_03320), lpdA (SNE26_27750).
Step 7: Succinyl-CoA <=> Succinate. ATP + Succinate + CoA <=> ADP + Orthophosphate + Succinyl-CoA (R00405, EC 6.2.1.5). Catalysed by succinyl-CoA synthetase alpha subunit: sucD (SNE26_28975); succinyl-CoA synthetase beta subunit: sucC (SNE26_15140).
Step 8: Succinate <=> Fumarate. Quinone + Succinate <=> Hydroquinone + Fumarate (R02164, EC 1.3.5.1). Catalysed by succinate dehydrogenase flavoprotein subunit: SNE26_26340; succinate dehydrogenase iron-sulfur subunit: SNE26_26345; succinate dehydrogenase cytochrome b subunit: SNE26_26335.
Step 9: Fumarate <=> (S)-Malate. (S)-Malate <=> Fumarate + H2O (R01082, EC 4.2.1.2). Catalysed by fumarate hydratase, class II: fumC (SNE26_26250).
Step 10: (S)-Malate <=> Oxaloacetate. (S)-Malate + Quinone <=> Oxaloacetate + Hydroquinone (R00361, EC 1.1.5.4). Catalysed by malate dehydrogenase (quinone): SNE26_07460.

## Valine/isoleucine biosynthesis, pyruvate => valine / 2-oxobutanoate => isoleucine (module M00019, complete in this genome)
Step 1: Pyruvate <=> (S)-2-Acetolactate. (S)-2-Acetolactate + CO2 <=> 2 Pyruvate (R00226, EC 2.2.1.6). Catalysed by acetolactate synthase I/II/III large subunit: ilvB (SNE26_19010); acetolactate synthase I/III small subunit: SNE26_07640, ilvN (SNE26_19015).
Step 2: (S)-2-Acetolactate <=> 3-Hydroxy-3-methyl-2-oxobutanoic acid (R05071, EC 1.1.1.86). Catalysed by ketol-acid reductoisomerase: ilvC (SNE26_19020).
Step 3: 3-Hydroxy-3-methyl-2-oxobutanoic acid => (R)-2,3-Dihydroxy-3-methylbutanoate. (R)-2,3-Dihydroxy-3-methylbutanoate + NADP+ <=> 3-Hydroxy-3-methyl-2-oxobutanoic acid + NADPH + H+ (R04440, EC 1.1.1.86). Catalysed by ketol-acid reductoisomerase: ilvC.
- Alternative to steps 2-3: (S)-2-Acetolactate => (R)-2,3-Dihydroxy-3-methylbutanoate. (R)-2,3-Dihydroxy-3-methylbutanoate + NADP+ <=> (S)-2-Acetolactate + NADPH + H+ (R04439, EC 1.1.1.86). Catalysed by ketol-acid reductoisomerase: ilvC.
Step 4: (R)-2,3-Dihydroxy-3-methylbutanoate <=> 3-Methyl-2-oxobutanoic acid. (R)-2,3-Dihydroxy-3-methylbutanoate <=> 3-Methyl-2-oxobutanoic acid + H2O (R04441, EC 4.2.1.9). Catalysed by dihydroxy-acid dehydratase: ilvD (SNE26_19005).
Step 5: 3-Methyl-2-oxobutanoic acid <=> L-Valine. L-Valine + 2-Oxoglutarate <=> 3-Methyl-2-oxobutanoic acid + L-Glutamate (R01214, EC 2.6.1.42). Catalysed by branched-chain amino acid aminotransferase: SNE26_01015, SNE26_25990.
Step 6: New starting compound: 2-Oxobutanoate <=> (S)-2-Aceto-2-hydroxybutanoate. Pyruvate + 2-Oxobutanoate <=> (S)-2-Aceto-2-hydroxybutanoate + CO2 (R08648, EC 2.2.1.6). Catalysed by acetolactate synthase I/II/III large subunit: ilvB; acetolactate synthase I/III small subunit: SNE26_07640, ilvN.
Step 7: (S)-2-Aceto-2-hydroxybutanoate <=> (R)-3-Hydroxy-3-methyl-2-oxopentanoate (R05069, EC 1.1.1.86). Catalysed by ketol-acid reductoisomerase: ilvC.
Step 8: (R)-3-Hydroxy-3-methyl-2-oxopentanoate => (R)-2,3-Dihydroxy-3-methylpentanoate. (R)-2,3-Dihydroxy-3-methylpentanoate + NADP+ <=> (R)-3-Hydroxy-3-methyl-2-oxopentanoate + NADPH + H+ (R05068, EC 1.1.1.86). Catalysed by ketol-acid reductoisomerase: ilvC.
Step 9: (R)-2,3-Dihydroxy-3-methylpentanoate <=> (S)-3-Methyl-2-oxopentanoic acid. (R)-2,3-Dihydroxy-3-methylpentanoate <=> (S)-3-Methyl-2-oxopentanoic acid + H2O (R05070, EC 4.2.1.9). Catalysed by dihydroxy-acid dehydratase: ilvD.
Step 10: (S)-3-Methyl-2-oxopentanoic acid <=> L-Isoleucine. L-Isoleucine + 2-Oxoglutarate <=> (S)-3-Methyl-2-oxopentanoic acid + L-Glutamate (R02199, EC 2.6.1.42). Catalysed by branched-chain amino acid aminotransferase: SNE26_01015, SNE26_25990.

## De novo purine biosynthesis, PRPP + glutamine => IMP (module M00048, complete in this genome)
Step 1: 5-Phospho-alpha-D-ribose 1-diphosphate + L-Glutamine <=> 5-Phosphoribosylamine. 5-Phosphoribosylamine + Diphosphate + L-Glutamate <=> L-Glutamine + 5-Phospho-alpha-D-ribose 1-diphosphate + H2O (R01072, EC 2.4.2.14). Catalysed by amidophosphoribosyltransferase: SNE26_00915.
Step 2: 5-Phosphoribosylamine <=> 5'-Phosphoribosylglycinamide. ATP + 5-Phosphoribosylamine + Glycine <=> ADP + Orthophosphate + 5'-Phosphoribosylglycinamide (R04144, EC 6.3.4.13). Catalysed by phosphoribosylamine---glycine ligase: purD (SNE26_18345).
Step 3: 5'-Phosphoribosylglycinamide <=> 5'-Phosphoribosyl-N-formylglycinamide. 10-Formyltetrahydrofolate + 5'-Phosphoribosylglycinamide <=> Tetrahydrofolate + 5'-Phosphoribosyl-N-formylglycinamide (R04325, EC 2.1.2.2). Catalysed by phosphoribosylglycinamide formyltransferase 1: purN (SNE26_18155).
Step 4: 5'-Phosphoribosyl-N-formylglycinamide <=> 2-(Formamido)-N1-(5'-phosphoribosyl)acetamidine. ATP + 5'-Phosphoribosyl-N-formylglycinamide + L-Glutamine + H2O <=> ADP + Orthophosphate + 2-(Formamido)-N1-(5'-phosphoribosyl)acetamidine + L-Glutamate (R04463, EC 6.3.5.3). Catalysed by phosphoribosylformylglycinamidine synthase subunit PurS: purS (SNE26_04455); phosphoribosylformylglycinamidine synthase subunit PurQ / glutaminase: purQ (SNE26_27295); phosphoribosylformylglycinamidine synthase subunit PurL: purL (SNE26_03420).
Step 5: 2-(Formamido)-N1-(5'-phosphoribosyl)acetamidine <=> Aminoimidazole ribotide. ATP + 2-(Formamido)-N1-(5'-phosphoribosyl)acetamidine <=> ADP + Orthophosphate + Aminoimidazole ribotide (R04208, EC 6.3.3.1). Catalysed by phosphoribosylformylglycinamidine cyclo-ligase: SNE26_03330.
Step 6: Aminoimidazole ribotide <=> 5-Carboxyamino-1-(5-phospho-D-ribosyl)imidazole. ATP + Aminoimidazole ribotide + HCO3- <=> ADP + Orthophosphate + 5-Carboxyamino-1-(5-phospho-D-ribosyl)imidazole (R07404, EC 6.3.4.18). Catalysed by 5-(carboxyamino)imidazole ribonucleotide synthase: SNE26_12085.
Step 7: 5-Carboxyamino-1-(5-phospho-D-ribosyl)imidazole <=> 1-(5-Phospho-D-ribosyl)-5-amino-4-imidazolecarboxylate (R07405, EC 5.4.99.18). Catalysed by 5-(carboxyamino)imidazole ribonucleotide mutase: purE (SNE26_12090).
Step 8: 1-(5-Phospho-D-ribosyl)-5-amino-4-imidazolecarboxylate <=> 1-(5'-Phosphoribosyl)-5-amino-4-(N-succinocarboxamide)-imidazole. ATP + 1-(5-Phospho-D-ribosyl)-5-amino-4-imidazolecarboxylate + L-Aspartate <=> ADP + Orthophosphate + 1-(5'-Phosphoribosyl)-5-amino-4-(N-succinocarboxamide)-imidazole (R04591, EC 6.3.2.6). Catalysed by phosphoribosylaminoimidazole-succinocarboxamide synthase: SNE26_06265.
Step 9: 1-(5'-Phosphoribosyl)-5-amino-4-(N-succinocarboxamide)-imidazole <=> 1-(5'-Phosphoribosyl)-5-amino-4-imidazolecarboxamide. 1-(5'-Phosphoribosyl)-5-amino-4-(N-succinocarboxamide)-imidazole <=> Fumarate + 1-(5'-Phosphoribosyl)-5-amino-4-imidazolecarboxamide (R04559, EC 4.3.2.2). Catalysed by adenylosuccinate lyase: purB (SNE26_11060).
Step 10: 1-(5'-Phosphoribosyl)-5-amino-4-imidazolecarboxamide <=> 1-(5'-Phosphoribosyl)-5-formamido-4-imidazolecarboxamide. 10-Formyltetrahydrofolate + 1-(5'-Phosphoribosyl)-5-amino-4-imidazolecarboxamide <=> Tetrahydrofolate + 1-(5'-Phosphoribosyl)-5-formamido-4-imidazolecarboxamide (R04560, EC 2.1.2.3). Catalysed by phosphoribosylaminoimidazolecarboxamide formyltransferase / IMP cyclohydrolase: purH (SNE26_18170).
Step 11: 1-(5'-Phosphoribosyl)-5-formamido-4-imidazolecarboxamide <=> IMP. IMP + H2O <=> 1-(5'-Phosphoribosyl)-5-formamido-4-imidazolecarboxamide (R01127, EC 3.5.4.10). Catalysed by phosphoribosylaminoimidazolecarboxamide formyltransferase / IMP cyclohydrolase: purH.

## Glycolysis (Embden-Meyerhof pathway), glucose => pyruvate (module M00001, complete in this genome)
Step 1: alpha-D-Glucose <=> alpha-D-Glucose 6-phosphate. ATP + alpha-D-Glucose <=> ADP + alpha-D-Glucose 6-phosphate (R01786, EC 2.7.1.2). Catalysed by glucokinase: SNE26_12370. Alternatively: Polyphosphate + alpha-D-Glucose <=> Polyphosphate + alpha-D-Glucose 6-phosphate (R02189, EC 2.7.1.63). Catalysed by polyphosphate glucokinase: SNE26_24800.
Step 2: alpha-D-Glucose 6-phosphate <=> D-Fructose 6-phosphate. Reaction R13199 (pgi), as in step 9 of module M00004.
Step 3: D-Fructose 6-phosphate <=> D-Fructose 1,6-bisphosphate. ATP + D-Fructose 6-phosphate <=> ADP + D-Fructose 1,6-bisphosphate (R00756, EC 2.7.1.11). Catalysed by 6-phosphofructokinase 1: pfkA (SNE26_02155), pfkA (SNE26_25290).
Step 4: D-Fructose 1,6-bisphosphate <=> Glycerone phosphate + D-Glyceraldehyde 3-phosphate (R01068, EC 4.1.2.13). Catalysed by fructose-bisphosphate aldolase, class I: SNE26_12720; fructose-bisphosphate aldolase, class II: fbaA (SNE26_05765).
Step 5: Glycerone phosphate <=> D-Glyceraldehyde 3-phosphate. D-Glyceraldehyde 3-phosphate <=> Glycerone phosphate (R01015, EC 5.3.1.1). Catalysed by triosephosphate isomerase (TIM): tpiA (SNE26_12205).
Step 6: D-Glyceraldehyde 3-phosphate <=> 3-Phospho-D-glyceroyl phosphate. D-Glyceraldehyde 3-phosphate + Orthophosphate + NAD+ <=> 3-Phospho-D-glyceroyl phosphate + NADH + H+ (R01061, EC 1.2.1.12). Catalysed by glyceraldehyde 3-phosphate dehydrogenase (phosphorylating): gap (SNE26_02145), SNE26_06740, gap (SNE26_18945), gap (SNE26_24445).
Step 7: 3-Phospho-D-glyceroyl phosphate <=> 3-Phospho-D-glycerate. ATP + 3-Phospho-D-glycerate <=> ADP + 3-Phospho-D-glyceroyl phosphate (R01512, EC 2.7.2.3). Catalysed by phosphoglycerate kinase: SNE26_18935.
Step 8: 3-Phospho-D-glycerate <=> 2-Phospho-D-glycerate. 2-Phospho-D-glycerate <=> 3-Phospho-D-glycerate (R01518, EC 5.4.2.11, 5.4.2.12). Catalysed by 2,3-bisphosphoglycerate-dependent phosphoglycerate mutase: gpmA (SNE26_08555); 2,3-bisphosphoglycerate-independent phosphoglycerate mutase: gpmI (SNE26_00970).
Step 9: 2-Phospho-D-glycerate <=> Phosphoenolpyruvate. 2-Phospho-D-glycerate <=> Phosphoenolpyruvate + H2O (R00658, EC 4.2.1.11). Catalysed by enolase 1/2/3: eno (SNE26_18270).
Step 10: Phosphoenolpyruvate <=> Pyruvate. ATP + Pyruvate <=> ADP + Phosphoenolpyruvate (R00200, EC 2.7.1.40). Catalysed by pyruvate kinase: pyk (SNE26_20935).

## Heme biosynthesis, plants and bacteria, glutamate => heme (module M00121, complete in this genome)
Step 1: L-Glutamate <=> L-Glutamyl-tRNA(Glu). tRNA(Glu) + L-Glutamate + ATP <=> L-Glutamyl-tRNA(Glu) + Diphosphate + AMP (R05578, EC 6.1.1.17). Catalysed by glutamyl-tRNA synthetase: gltX (SNE26_26310).
Step 2: L-Glutamyl-tRNA(Glu) <=> (S)-4-Amino-5-oxopentanoate. L-Glutamyl-tRNA(Glu) + NADPH + H+ <=> (S)-4-Amino-5-oxopentanoate + tRNA(Glu) + NADP+ (R04109, EC 1.2.1.70). Catalysed by glutamyl-tRNA reductase: hemA (SNE26_18395).
Step 3: (S)-4-Amino-5-oxopentanoate <=> 5-Aminolevulinate. 5-Aminolevulinate <=> (S)-4-Amino-5-oxopentanoate (R02272, EC 5.4.3.8). Catalysed by glutamate-1-semialdehyde 2,1-aminomutase: SNE26_05440, hemL (SNE26_18455).
Step 4: 5-Aminolevulinate <=> Porphobilinogen. 2 5-Aminolevulinate <=> Porphobilinogen + 2 H2O (R00036, EC 4.2.1.24). Catalysed by porphobilinogen synthase: hemB (SNE26_18450).
Step 5: Porphobilinogen <=> Hydroxymethylbilane. 4 Porphobilinogen + H2O <=> Hydroxymethylbilane + 4 Ammonia (R00084, EC 2.5.1.61). Catalysed by hydroxymethylbilane synthase: hemC (SNE26_18445).
Step 6: Hydroxymethylbilane <=> Uroporphyrinogen III. Hydroxymethylbilane <=> Uroporphyrinogen III + H2O (R03165, EC 4.2.1.75). Catalysed by uroporphyrinogen-III synthase: SNE26_19655.
Step 7: Uroporphyrinogen III <=> Coproporphyrinogen III. Uroporphyrinogen III <=> Coproporphyrinogen III + 4 CO2 (R03197, EC 4.1.1.37). Catalysed by uroporphyrinogen decarboxylase: hemE (SNE26_18475).
Step 8: Coproporphyrinogen III <=> Protoporphyrinogen IX. Coproporphyrinogen III + Oxygen <=> Protoporphyrinogen IX + 2 CO2 + 2 H2O (R03220, EC 1.3.3.3). Catalysed by coproporphyrinogen III oxidase: hemF (SNE26_08855). Alternatively: Coproporphyrinogen III + 2 S-Adenosyl-L-methionine <=> Protoporphyrinogen IX + 2 CO2 + 2 L-Methionine + 2 5'-Deoxyadenosine (R06895, EC 1.3.98.3). Catalysed by oxygen-independent coproporphyrinogen III oxidase: hemN (SNE26_02650).
Step 9: Protoporphyrinogen IX <=> Protoporphyrin. Protoporphyrinogen IX + 3 Acceptor <=> Protoporphyrin + 3 Reduced acceptor (R12605, EC 1.3.99.-). Catalysed by protoporphyrinogen IX oxidase: SNE26_18480.
Step 10: Protoporphyrin <=> Heme. Protoporphyrin + Fe2+ <=> Heme + 2 H+ (R00310, EC 4.98.1.1). Catalysed by protoporphyrin/coproporphyrin ferrochelatase: hemH (SNE26_29385).

## C5 isoprenoid biosynthesis, non-mevalonate pathway (module M00096, complete in this genome)
Step 1: D-Glyceraldehyde 3-phosphate + Pyruvate <=> 1-Deoxy-D-xylulose 5-phosphate. Pyruvate + D-Glyceraldehyde 3-phosphate <=> 1-Deoxy-D-xylulose 5-phosphate + CO2 (R05636, EC 2.2.1.7). Catalysed by 1-deoxy-D-xylulose-5-phosphate synthase: dxs (SNE26_27360).
